Vitamin B12 metabolism in Escherichia coli NA114
Subsystem of AGORA2 Escherichia coli NA114, a genome-scale metabolic model of Escherichia coli NA114, version 2.01. It holds 20 reactions and 14 genes.

- adenosyl-cobyric acid + 1-Aminopropan-2-ol + ATP -> Adenosyl cobinamide + ADP + proton + hydrogenphosphate in the cytosol. adenosylcobinamide-phosphate synthase (EC 6.3.1.10), encoded by 1033813.3.1167.peg.
- Adenosyl cobinamide + ATP -> Adenosyl cobinamide phosphate + ADP + proton in the cytosol. Adenosyl cobinamide kinase (EC 2.7.1.156), encoded by ECNA114_RS22820 or (ECNA114_RS07365 or WP_000951881.1).
- Adenosyl cobinamide phosphate + GTP + proton -> Adenosine-GDP-cobinamide + Diphosphate in the cytosol. Adenosyl cobinamide phosphate guanyltransferase (EC 2.7.1.156), encoded by 1033813.3.2078_35.peg.
- Adenosine-GDP-cobinamide + N1-(alpha-D-ribosyl)-5,6-dimethylbenzimidazole -> Adenosylcobalamin + GMP + proton in the cytosol. Adenosylcobalamin 5-phosphate synthase (EC 3.1.3.73), encoded by 1033813.3.2077_37.peg.
- ATP + Cob(I)alamin + proton <-> Adenosylcobalamin + triphosphate(5-) in the cytosol. cob(I)alamin adenosyltransferase (EC 2.5.1.17), no gene assigned.
- ATP + Cobinamide + proton <-> Adenosyl cobinamide + triphosphate(5-) in the cytosol. Cobinamide adenyltransferase (EC 2.5.1.17), encoded by ECNA114_RS21495.
- Adenosyl cobinamide + GTP -> Adenosyl cobinamide phosphate + GDP + proton in the cytosol. Adenosyl cobinamide kinase (GTP) (EC 2.7.1.156), encoded by ECNA114_RS22820 or (WP_000951881.1 or ECNA114_RS07365).
- adenosyl-cobyric acid + D-1-Aminopropan-2-ol O-phosphate + ATP -> Adenosyl cobinamide phosphate + ADP + proton + hydrogenphosphate in the cytosol. adenosylcobinamide-phosphate synthase (EC 6.3.1.10), encoded by 1033813.3.1167.peg.
- S-Adenosyl-L-methionine + cobalt-precorrin 4 -> S-Adenosyl-L-homocysteine + cobalt-precorrin 5 + proton in the cytosol. precorrin-4 C11-methyltransferase (EC 2.1.1.133), no gene assigned.
- S-Adenosyl-L-methionine + Precorrin 1 <-> S-Adenosyl-L-homocysteine + dihydrosirohydrochlorin in the cytosol. S adenosyl L methionine precorrin 1 C methyltransferase, encoded by ECNA114_RS15075.
- S-Adenosyl-L-methionine + Uroporphyrinogen III <-> S-Adenosyl-L-homocysteine + proton + Precorrin 1 in the cytosol. S adenosyl L methionine uroporphyrinogen III C methyltransferase, encoded by ECNA114_RS15075.
- dihydrosirohydrochlorin + Nicotinamide adenine dinucleotide -> proton + Nicotinamide adenine dinucleotide - reduced + sirohydrochlorin in the cytosol. sirohydrochlorin dehydrogenase (NAD) (EC 1.3.1.76, 2.1.1.107), encoded by 1033813.3.3501_1_2.peg or 1033813.3.3501_1_2.peg.
- Fe2+ + sirohydrochlorin -> 3 proton + Siroheme in the cytosol. sirohydrochlorin ferrochelatase (EC 2.1.1.107, 1.3.1.76, 4.99.1.4), encoded by ECNA114_RS15075.
- S-Adenosyl-L-methionine + cobalt-precorrin 5 + Water -> Acetaldehyde + S-Adenosyl-L-homocysteine + cobalt-precorrin 6 + proton in the cytosol. precorrin-5 C1-methyltransferase (EC 2.1.1.-), no gene assigned.
- 2 S-Adenosyl-L-methionine + Coproporphyrinogen III -> 2 Carbon dioxide + 2 5-Deoxyadenosine + 2 L-methionine + Protoporphyrinogen IX in the cytosol. Oxygen Independent coproporphyrinogen-III oxidase (EC 1.3.99.22), encoded by ECNA114_RS24285.
- 3 Fumarate + Protoporphyrinogen IX -> Protoporphyrin + 3 Succinate in the cytosol. protoporphyrinogen oxidase (anaerobic) (EC 1.3.3.4), encoded by ECNA114_RS22550.
- 2 Cob(II)yrinate a,c diamide + Nicotinamide adenine dinucleotide - reduced -> 2 Cob(I)yrinate a,c diamide + proton + Nicotinamide adenine dinucleotide in the cytosol. cob(II)yrinic acid a,c-diamide reductase (EC 1.16.8.1), no gene assigned.
- ATP + Cob(I)yrinate a,c diamide + proton -> Adenosyl cobyrinate diamide + triphosphate(5-) in the cytosol. cob(I)yrinic acid a,c-diamide adenosyltransferase (EC 2.5.1.17), encoded by 1033813.3.1467_29.peg or 1033813.3.2543_31.peg.
- ATP + L-threonine -> ADP + proton + L-Threonine O-3-phosphate in the cytosol. L threonine kinase (EC 2.7.1.177), no gene assigned.
- N1-(5-Phospho-alpha-D-ribosyl)-5,6-dimethylbenzimidazole + Water -> hydrogenphosphate + N1-(alpha-D-ribosyl)-5,6-dimethylbenzimidazole in the cytosol. alpha-ribazole 5-phosphate phosphatase (EC 3.1.3.-), encoded by ECNA114_RS01430.

Genes: 1033813.3.2078_35.peg, 1033813.3.1167.peg, ECNA114_RS22820, ECNA114_RS07365, WP_000951881.1, 1033813.3.2077_37.peg, ECNA114_RS21495, ECNA114_RS24285, 1033813.3.1467_29.peg, 1033813.3.2543_31.peg, ECNA114_RS15075, ECNA114_RS22550, ECNA114_RS01430, 1033813.3.3501_1_2.peg